# 2-Oxocarboxylic acid metabolism - Aphis gossypii (cotton aphid)
KEGG pathway ags01210
Organism: Aphis gossypii (cotton aphid) (Eukaryotes > Animals > Insects > other Insecta)
Genes are placed on KEGG's reference pathway by orthology. The organism may not use every step.
Class: Pathway map

2-Oxocarboxylic acids, also called 2-oxo acids and alpha-keto acids, are the most elementary set of metabolites that includes pyruvate (2-oxopropanoate), 2-oxobutanoate, oxaloacetate (2-oxosuccinate) and 2-oxoglutarate. This diagram illustrates the architecture of chain extension and modification reaction modules for 2-oxocarboxylic acids. The chain extension module RM001 is a tricarboxylic pathway where acetyl-CoA derived carbon is used to extend the chain length by one. The chain modification modules RM002 (including RM032) and RM033, together with a reductive amination step (RC00006 or RC00036), generate basic and branched-chain amino acids, respectively. The modification module RM030 is used in the biosynthesis of glucosinolates, a class of plant secondary metabolites, for conversion to oxime followed by addition of thio-glucose moiety. Furthermore, the chain extension from 2-oxoadipate to 2-oxosuberate is followed by coenzyme B biosynthesis in methonogenic archaea.

[Citrate cycle, first carbon oxidation, oxaloacetate => 2-oxoglutarate (module M00010, complete in this genome)]
1. Oxaloacetate + Acetyl-CoA => Citrate. Citrate + CoA <=> Acetyl-CoA + H2O + Oxaloacetate (R00351, EC 2.3.3.1). Catalysed by citrate synthase: kdn (114121795).
2. Citrate => Isocitrate. Citrate <=> cis-Aconitate + H2O (R01325, EC 4.2.1.3). Catalysed by aconitate hydratase: 114124016, 114125834, 126550309, 126550310. Then: Isocitrate <=> cis-Aconitate + H2O (R01900, EC 4.2.1.3). Catalysed by aconitate hydratase: 114124016, 114125834, 126550309, 126550310. Alternatively: Citrate <=> Isocitrate (R01324, EC 4.2.1.3). Catalysed by aconitate hydratase: 114124016, 114125834, 126550309, 126550310.
3. Isocitrate => 2-Oxoglutarate. Isocitrate + NADP+ <=> Oxalosuccinate + NADPH + H+ (R01899, EC 1.1.1.42). Catalysed by isocitrate dehydrogenase: 114119155, Idh (114129676). Then: Oxalosuccinate <=> 2-Oxoglutarate + CO2 (R00268, EC 1.1.1.42). Catalysed by isocitrate dehydrogenase: 114119155, Idh. Alternatively: Isocitrate + NADP+ <=> 2-Oxoglutarate + CO2 + NADPH + H+ (R00267, EC 1.1.1.42). Catalysed by isocitrate dehydrogenase: 114119155, Idh. Alternatively: Isocitrate + NAD+ <=> 2-Oxoglutarate + CO2 + NADH + H+ (R00709, EC 1.1.1.41). Catalysed by isocitrate dehydrogenase (NAD+): Idh3g (114121534), Idh3a (114123172), 114130477.

[Further reactions]
  3-Methyl-2-oxobutanoic acid <=> L-Valine. L-Valine + 2-Oxoglutarate <=> 3-Methyl-2-oxobutanoic acid + L-Glutamate (R01214, EC 2.6.1.42). Catalysed by branched-chain amino acid aminotransferase: Bcat (114131900).
  (S)-3-Methyl-2-oxopentanoic acid <=> L-Isoleucine. L-Isoleucine + 2-Oxoglutarate <=> (S)-3-Methyl-2-oxopentanoic acid + L-Glutamate (R02199, EC 2.6.1.42). Catalysed by branched-chain amino acid aminotransferase: Bcat.
  N-Acetylornithine => L-Ornithine. N-Acetylornithine + H2O <=> Acetate + L-Ornithine (R00669, EC 3.5.1.14). Catalysed by aminoacylase: 114123475, 114123476, 114123487.
  2-Oxoglutarate <=> L-Glutamate. L-Alanine + 2-Oxoglutarate <=> Pyruvate + L-Glutamate (R00258, EC 2.6.1.2). Catalysed by alanine transaminase: 114122348.
  Links 2-Oxoglutarate + L-Phenylalanine and L-Glutamate + Phenylpyruvate. L-Phenylalanine + 2-Oxoglutarate <=> Phenylpyruvate + L-Glutamate (R00694, EC 2.6.1.1). Catalysed by aspartate aminotransferase, cytoplasmic: Got1 (114127965), 114130486, 114130497; aspartate aminotransferase, mitochondrial: Got2 (114127060).
  Links 2-Oxoglutarate + L-Tyrosine and L-Glutamate + 3-(4-Hydroxyphenyl)pyruvate. L-Tyrosine + 2-Oxoglutarate <=> 3-(4-Hydroxyphenyl)pyruvate + L-Glutamate (R00734, EC 2.6.1.1). Catalysed by aspartate aminotransferase, cytoplasmic: Got1, 114130486, 114130497; aspartate aminotransferase, mitochondrial: Got2.
  2-Oxoglutarate => Succinyl-CoA. 2-Oxoglutarate + CoA + NAD+ <=> Succinyl-CoA + CO2 + NADH + H+ (R08549, EC 1.2.1.105). Catalysed by 2-oxoglutarate dehydrogenase E1 component: Nc73EF (114132765); dihydrolipoyl dehydrogenase: 114120659; 2-oxoglutarate dehydrogenase E2 component (dihydrolipoamide succinyltransferase): 114130770.
  2-Oxoadipate => Glutaryl-CoA. 2-Oxoadipate + CoA + NAD+ <=> Glutaryl-CoA + CO2 + NADH + H+ (R01933, EC 1.2.1.-). Catalysed by dihydrolipoyl dehydrogenase: 114120659; 2-oxoglutarate dehydrogenase E2 component (dihydrolipoamide succinyltransferase): 114130770.
  2-Oxoadipate <=> L-2-Aminoadipate. L-2-Aminoadipate + 2-Oxoglutarate <=> 2-Oxoadipate + L-Glutamate (R01939, EC 2.6.1.39). Catalysed by kynurenine/2-aminoadipate aminotransferase: 114132211.
  Pyruvate => Acetyl-CoA. Pyruvate + CoA + NAD+ <=> Acetyl-CoA + CO2 + NADH + H+ (R00209, EC 1.2.1.104). Catalysed by pyruvate dehydrogenase E1 component subunit alpha: 114122671, 114130071; pyruvate dehydrogenase E1 component subunit beta: Pdhb (114123933); dihydrolipoyl dehydrogenase: 114120659; pyruvate dehydrogenase E2 component (dihydrolipoyllysine-residue acetyltransferase): 114123057, 114127936.
  3-Methyl-2-oxobutanoic acid => 2-Methylpropanoyl-CoA. 3-Methyl-2-oxobutanoic acid + CoA + NAD+ <=> 2-Methylpropanoyl-CoA + CO2 + NADH + H+ (R01210, EC 1.2.1.25). Catalysed by 2-oxoisovalerate dehydrogenase E1 component subunit alpha: BckdhA (114119055); 2-oxoisovalerate dehydrogenase E1 component subunit beta: BckdhB (114120843); dihydrolipoyl dehydrogenase: 114120659; 2-oxoisovalerate dehydrogenase E2 component (dihydrolipoyl transacylase): Dbct (114127952).
  2-Oxobutanoate <=> (S)-2-Aminobutanoate. (S)-2-Aminobutanoate + 2-Oxoglutarate <=> 2-Oxobutanoate + L-Glutamate (R10991, EC 2.6.1.42). Catalysed by branched-chain amino acid aminotransferase: Bcat.
  2-Oxobutanoate <=> (S)-2-Aminobutanoate. L-Alanine + 2-Oxobutanoate <=> Pyruvate + (S)-2-Aminobutanoate (R10992, EC 2.6.1.44). Catalysed by alanine-glyoxylate transaminase / (R)-3-amino-2-methylpropionate-pyruvate transaminase: 114130714.
  (S)-3-Methyl-2-oxopentanoic acid => (S)-2-Methylbutanoyl-CoA. (S)-3-Methyl-2-oxopentanoic acid + CoA + NAD+ <=> (S)-2-Methylbutanoyl-CoA + CO2 + NADH + H+ (R03171, EC 1.2.1.25). Catalysed by 2-oxoisovalerate dehydrogenase E1 component subunit alpha: BckdhA; 2-oxoisovalerate dehydrogenase E1 component subunit beta: BckdhB; dihydrolipoyl dehydrogenase: 114120659; 2-oxoisovalerate dehydrogenase E2 component (dihydrolipoyl transacylase): Dbct.
  Oxaloacetate <=> L-Aspartate. L-Aspartate + 2-Oxoglutarate <=> Oxaloacetate + L-Glutamate (R00355, EC 2.6.1.1). Catalysed by aspartate aminotransferase, cytoplasmic: Got1, 114130486, 114130497; aspartate aminotransferase, mitochondrial: Got2.
  4-Methyl-2-oxopentanoate <=> L-Leucine. L-Leucine + 2-Oxoglutarate <=> 4-Methyl-2-oxopentanoate + L-Glutamate (R01090, EC 2.6.1.42). Catalysed by branched-chain amino acid aminotransferase: Bcat.
  4-Methyl-2-oxopentanoate => 3-Methylbutanoyl-CoA. 4-Methyl-2-oxopentanoate + CoA + NAD+ <=> 3-Methylbutanoyl-CoA + CO2 + NADH + H+ (R01651, EC 1.2.1.25). Catalysed by 2-oxoisovalerate dehydrogenase E1 component subunit alpha: BckdhA; 2-oxoisovalerate dehydrogenase E1 component subunit beta: BckdhB; dihydrolipoyl dehydrogenase: 114120659; 2-oxoisovalerate dehydrogenase E2 component (dihydrolipoyl transacylase): Dbct.
  L-Alanine <=> Pyruvate. L-Alanine + Glyoxylate <=> Pyruvate + Glycine (R00369, EC 2.6.1.44). Catalysed by alanine-glyoxylate transaminase / (R)-3-amino-2-methylpropionate-pyruvate transaminase: 114130714.
  Links 2-Oxo-5-methylthiopentanoic acid and Homomethionine. 2-Oxo-5-methylthiopentanoic acid + L-Amino acid <=> Homomethionine + 2-Oxo acid (R08622, EC 2.6.1.-). Catalysed by branched-chain amino acid aminotransferase: Bcat.
  Links 2-Oxo-6-methylthiohexanoic acid and Dihomomethionine. 2-Oxo-6-methylthiohexanoic acid + L-Amino acid <=> Dihomomethionine + 2-Oxo acid (R08626, EC 2.6.1.-). Catalysed by branched-chain amino acid aminotransferase: Bcat.

[Modules complete in this genome]
  Citrate cycle, first carbon oxidation, oxaloacetate => 2-oxoglutarate (M00010)
  Citrate cycle, second carbon oxidation, 2-oxoglutarate => oxaloacetate (M00011)
  Pyruvate oxidation, pyruvate => acetyl-CoA (M00307)

[Related pathways]
  Citrate cycle (TCA cycle); Arginine biosynthesis; Alanine, aspartate and glutamate metabolism; Glycine, serine and threonine metabolism; Cysteine and methionine metabolism; Valine, leucine and isoleucine biosynthesis; Lysine degradation; Pyruvate metabolism; Propanoate metabolism
